One subsystem of Generated by homology with MetaCyc database (JunGeng/Microbiota-D3), a genome-scale metabolic model of Lachnospiraceae bacterium: 8 reactions and 13 genes.

1. L-lactate dehydrogenase, EC 1.1.1.27
   (S)-lactate + NAD+ <=> NADH + H+ + pyruvate  (system)
   Genes: WP_009255313.1 or WP_016359956.1
   Rhea 23447; KEGG R00703

2. D-lactate dehydrogenase, EC 1.1.1.28
   NADH + H+ + pyruvate => (R)-lactate + NAD+  (system)
   Genes: WP_009254793.1
   Rhea 16371; KEGG R00704

3. 2,3-bisphosphoglycerate-independent phosphoglycerate mutase;2,3-bisphosphoglycerate-dependent phosphoglycerate mutase;cofactor-independent phosphoglycerate mutase, EC 5.4.2.12
   2-phospho-D-glycerate <=> 3-phospho-D-glycerate  (system)
   Genes: WP_009250866.1 or WP_009252902.1
   Rhea 15904; KEGG R01518

4. phosphoglycerate kinase;3-phosphoglycerate kinase, EC 2.7.2.3
   ATP + 3-phospho-D-glycerate <=> ADP + 3-phospho-D-glyceroyl-phosphate  (system)
   Genes: WP_009252972.1
   Rhea 14804; KEGG R01512

5. glyceraldehyde-3-phosphate dehydrogenase;NAD-dependent glyceraldehyde-3-phosphate dehydrogenase;NAD+-dependent glyceraldehyde-3-phosphate dehydrogenase;glyceraldehyde 3-phosphate dehydrogenase, EC 1.2.1.12
   D-glyceraldehyde 3-phosphate + NAD+ + phosphate <=> 3-phospho-D-glyceroyl-phosphate + NADH + H+  (system)
   Genes: WP_009252973.1
   Rhea 10303; KEGG R01061

6. transketolase;D-fructose 6-phosphate:D-glyceraldehyde-3-phosphate glycolaldehydetransferase, EC 2.2.1.1
   D-erythrose 4-phosphate + D-xylulose 5-phosphate <=> beta-D-fructofuranose 6-phosphate + D-glyceraldehyde 3-phosphate  (system)
   Genes: WP_009254806.1 or WP_009255259.1 or WP_025485588.1
   Rhea 27629; KEGG R01830, R01067

7. enolase;phosphoglycerate enolase;phosphopyruvate hydratase, EC 4.2.1.11
   2-phospho-D-glycerate <=> phosphoenolpyruvate + H2O  (system)
   Genes: WP_009251089.1 or WP_009252897.1
   Rhea 10167; KEGG R00658

8. pyruvate kinase, EC 2.7.1.40
   ADP + phosphoenolpyruvate + H+ => ATP + pyruvate  (system)
   Genes: WP_009254865.1
   Rhea 18157; KEGG R00200

Subsystem: superpathway of glucose and xylose degradation